AGORA 1.03 Collinsella tanakaei YIT 12063: Fatty acid synthesis
Organism: Collinsella tanakaei YIT 12063
116 reactions and 6 genes.

- (R)-3-hydroxy-cis-dodec-5-enoyl-[acyl-carrier protein] => H2O + trans-3-cis-5-dodecenoyl-[acyl-carrier protein] in the cytosol. 3-hydroxyacyl-[acyl-carrier-protein] dehydratase (n-C12:1) (EC 4.2.1.61), no gene assigned.
- H+ + NADH + trans-3-cis-5-dodecenoyl-[acyl-carrier protein] => cis-dodec-5-enoyl-[acyl-carrier protein] (n-C12:1) + NAD+ in the cytosol. enoyl-[acyl-carrier-protein] reductase (NADH) (n-C12:1) (EC 1.3.1.9), no gene assigned.
- cis-dodec-5-enoyl-[acyl-carrier protein] (n-C12:1) + H+ + Malonyl-[acyl-carrier protein] => 3-oxo-cis-myristol-7-eoyl-[acyl-carrier protein] + acyl carrier protein + CO2 in the cytosol. 3-oxoacyl-[acyl-carrier-protein] synthase (n-C14:1) (EC 2.3.1.41), no gene assigned.
- acyl carrier protein + ATP + octadecanoate (n-C18:0) => AMP + Octadecanoyl-ACP (n-C18:0ACP) + Diphosphate in the cytosol. acyl-[acyl-carrier-protein] synthetase  (n-C18:0) (EC 6.2.1.20), no gene assigned.
- acyl carrier protein + ATP + laurate => AMP + Dodecanoyl-ACP (n-C12:0ACP) + Diphosphate in the cytosol. acyl-[acyl-carrier-protein] synthetase  (n-C12:0) (EC 6.2.1.), no gene assigned.
- Dodecanoyl-ACP (n-C12:0ACP) + H+ + Malonyl-[acyl-carrier protein] => 3-Oxotetradecanoyl-[acyl-carrier protein] + acyl carrier protein + CO2 in the cytosol. 3-oxoacyl-[acyl-carrier-protein] synthase (n-C14:0) (EC 2.3.1.86), encoded by g.27481.CDS.2058 and g.27481.CDS.2074.
- 3-Oxotetradecanoyl-[acyl-carrier protein] + H+ + NADPH <=> (R)-3-Hydroxytetradecanoyl-[acyl-carrier protein] + NADP+ in the cytosol. 3-oxoacyl-[acyl-carrier-protein] reductase (n-C14:0) (EC 1.1.1.100, 2.3.1.-, 2.3.1.85), encoded by g.27481.CDS.1589 or g.27481.CDS.71 or g.27481.CDS.2115.
- (R)-3-Hydroxytetradecanoyl-[acyl-carrier protein] => H2O + trans-Tetradec-2-enoyl-[acyl-carrier protein] in the cytosol. 3-hydroxyacyl-[acyl-carrier-protein] dehydratase (n-C14:0) (EC 2.3.1.-, 2.3.1.85, 2.3.1.86), no gene assigned.
- H+ + NADH + trans-Tetradec-2-enoyl-[acyl-carrier protein] => Myristoyl-ACP (n-C14:0ACP) + NAD+ in the cytosol. enoyl-[acyl-carrier-protein] reductase (NADH) (n-C14:0) (EC 2.3.1.-), no gene assigned.
- H+ + Malonyl-[acyl-carrier protein] + Myristoyl-ACP (n-C14:0ACP) => 3-Oxohexadecanoyl-[acyl-carrier protein] + acyl carrier protein + CO2 in the cytosol. 3-oxoacyl-[acyl-carrier-protein] synthase (n-C16:0) (EC 2.3.1.86), encoded by g.27481.CDS.2074 and g.27481.CDS.2058.
- 3-Oxohexadecanoyl-[acyl-carrier protein] + H+ + NADPH <=> R-3-hydroxypalmitoyl-[acyl-carrier protein] + NADP+ in the cytosol. 3-oxoacyl-[acyl-carrier-protein] reductase (n-C16:0) (EC 1.1.1.100, 2.3.1.-, 2.3.1.85), encoded by g.27481.CDS.1589 or g.27481.CDS.71 or g.27481.CDS.2115.
- R-3-hydroxypalmitoyl-[acyl-carrier protein] => H2O + trans-Hexadec-2-enoyl-[acyl-carrier protein] in the cytosol. 3-hydroxyacyl-[acyl-carrier-protein] dehydratase (n-C16:0) (EC 2.3.1.-, 2.3.1.85, 2.3.1.86), no gene assigned.
- H+ + NADH + trans-Hexadec-2-enoyl-[acyl-carrier protein] => NAD+ + Palmitoyl-ACP (n-C16:0ACP) in the cytosol. enoyl-[acyl-carrier-protein] reductase (NADH) (n-C16:0) (EC 1.3.1.9), no gene assigned.
- H+ + Malonyl-[acyl-carrier protein] + Palmitoyl-ACP (n-C16:0ACP) => 3-Oxooctadecanoyl-[acyl-carrier protein] + acyl carrier protein + CO2 in the cytosol. 3-oxoacyl-[acyl-carrier-protein] synthase (n-C18:0) (EC 2.3.1.41), encoded by g.27481.CDS.2058 and g.27481.CDS.2074.
- 3-Oxooctadecanoyl-[acyl-carrier protein] + H+ + NADPH <=> (R)-3-Hydroxyoctadecanoyl-[acyl-carrier protein] + NADP+ in the cytosol. 3-oxoacyl-[acyl-carrier-protein] reductase (n-C18:0) (EC 1.1.1.100), encoded by g.27481.CDS.2115 or g.27481.CDS.71 or g.27481.CDS.1589.
- (R)-3-Hydroxyoctadecanoyl-[acyl-carrier protein] => H2O + trans-octadec-2-enoyl-[acyl-carrier protein] in the cytosol. 3-hydroxyacyl-[acyl-carrier-protein] dehydratase (n-C18:0) (EC 2.3.1.-, 4.2.1.-, 4.2.1.61), no gene assigned.
- H+ + NADH + trans-octadec-2-enoyl-[acyl-carrier protein] => NAD+ + Octadecanoyl-ACP (n-C18:0ACP) in the cytosol. enoyl-[acyl-carrier-protein] reductase (NADH) (n-C18:0) (EC 1.3.1.9), no gene assigned.
- 2 H+ + Malonyl-[acyl-carrier protein] + Myristoyl-ACP (n-C14:0ACP) + NADPH => R-3-hydroxypalmitoyl-[acyl-carrier protein] + acyl carrier protein + CO2 + NADP+ in the cytosol. 3-hydroxy-palmetoyl-ACP synthesis, no gene assigned.
- (R)-3-hydroxy-cis-myristol-7-eoyl-[acyl-carrier protein] => H2O + trans-3-cis-7-myristoleoyl-[acyl-carrier protein] in the cytosol. 3-hydroxyacyl-[acyl-carrier-protein] dehydratase (n-C14:1) (EC 4.2.1.61), no gene assigned.
- H+ + NADH + trans-3-cis-7-myristoleoyl-[acyl-carrier protein] => NAD+ + cis-tetradec-7-enoyl-[acyl-carrier protein] (n-C14:1) in the cytosol. enoyl-[acyl-carrier-protein] reductase (NADH) (n-C14:1) (EC 1.3.1.9), no gene assigned.
- H+ + Malonyl-[acyl-carrier protein] + cis-tetradec-7-enoyl-[acyl-carrier protein] (n-C14:1) => 3-oxo-cis-palm-9-eoyl-[acyl-carrier protein] + acyl carrier protein + CO2 in the cytosol. 3-oxoacyl-[acyl-carrier-protein] synthase (n-C16:1) (EC 2.3.1.41), no gene assigned.
- (R)-3-hydroxy-cis-palm-9-eoyl-[acyl-carrier protein] => H2O + trans-3-cis-9-palmitoleoyl-[acyl-carrier protein] in the cytosol. 3-hydroxyacyl-[acyl-carrier-protein] dehydratase (n-C16:1) (EC 4.2.1.61), no gene assigned.
- H+ + NADH + trans-3-cis-9-palmitoleoyl-[acyl-carrier protein] => cis-hexadec-9-enoyl-[acyl-carrier protein] (n-C16:1) + NAD+ in the cytosol. enoyl-[acyl-carrier-protein] reductase (NADH) (n-C16:1) (EC 1.3.1.9), no gene assigned.
- H+ + cis-hexadec-9-enoyl-[acyl-carrier protein] (n-C16:1) + Malonyl-[acyl-carrier protein] => 3-oxo-cis-vacc-11-enoyl-[acyl-carrier protein] + acyl carrier protein + CO2 in the cytosol. 3-oxoacyl-[acyl-carrier-protein] synthase (n-C18:1) (EC 2.3.1.179), no gene assigned.
- (R)-3-hydroxy-cis-vacc-11-enoyl-[acyl-carrier protein] => H2O + trans-3-cis-11-vacceoyl-[acyl-carrier protein] in the cytosol. 3-hydroxyacyl-[acyl-carrier-protein] dehydratase (n-C18:1) (EC 4.2.1.61), no gene assigned.
- H+ + NADH + trans-3-cis-11-vacceoyl-[acyl-carrier protein] => NAD+ + cis-octadec-11-enoyl-[acyl-carrier protein] (n-C18:1) in the cytosol. enoyl-[acyl-carrier-protein] reductase (NADH) (n-C18:1) (EC 1.3.1.9), no gene assigned.
- 10-methyl-undecanoyl-ACP + H+ + Malonyl-[acyl-carrier protein] => 12-methyl-3-oxo-tridecanoyl-ACP + acyl carrier protein + CO2 in the cytosol. 10-methyl-undecanoyl-ACPmalonyl-[acyl-carrier-protein] C-acyltransferase (decarboxylating), encoded by g.27481.CDS.2074 and g.27481.CDS.2058.
- 12-methyl-3-oxo-tridecanoyl-ACP + H+ + NADPH <=> 12-methyl-3-hydroxy-tridecanoyl-ACP + NADP+ in the cytosol. 12-methyl-3-oxo-tridecanoyl-ACPNADP+ oxidoreductase, encoded by g.27481.CDS.2115 or g.27481.CDS.71 or g.27481.CDS.1589.
- cis-dec-3-enoyl-[acyl-carrier protein] (n-C10:1) + H+ + Malonyl-[acyl-carrier protein] => 3-oxo-cis-dodec-5-enoyl-[acyl-carrier protein] + acyl carrier protein + CO2 in the cytosol. 3-oxoacyl-[acyl-carrier-protein] synthase (n-C12:1) (EC 2.3.1.41), no gene assigned.
- 12-methyl-tridecanoyl-ACP + H+ + Malonyl-[acyl-carrier protein] => 14-methyl-3-oxo-pentadecanoyl-ACP + acyl carrier protein + CO2 in the cytosol. 12-methyl-tridecanoyl-ACPmalonyl-[acyl-carrier-protein] C-acyltransferase (decarboxylating), encoded by g.27481.CDS.2058 and g.27481.CDS.2074.
- 14-methyl-3-oxo-pentadecanoyl-ACP + H+ + NADPH <=> 14-methyl-3-hydroxy-pentadecanoyl-ACP + NADP+ in the cytosol. 14-methyl-3-oxo-pentadecanoyl-ACPNADP+ oxidoreductase, encoded by g.27481.CDS.1589 or g.27481.CDS.71 or g.27481.CDS.2115.
- 2-methylpropionyl-ACP,isobutyryl-ACP + H+ + Malonyl-[acyl-carrier protein] => 4-methyl-3-oxo-pentanoyl-ACP + acyl carrier protein + CO2 in the cytosol. 2-methylpropionyl-ACPmalonyl-[acyl-carrier-protein] C-acyltransferase (decarboxylating), encoded by g.27481.CDS.2074 and g.27481.CDS.2058.
- 4-methyl-3-oxo-pentanoyl-ACP + H+ + NADPH <=> 4-methyl-3-hydroxy-pentanoyl-ACP + NADP+ in the cytosol. 4-methyl-3-oxo-pentanoyl-ACPNADP+ oxidoreductase, encoded by g.27481.CDS.2115 or g.27481.CDS.1589 or g.27481.CDS.71.
- 3-methylbutanoyl-ACP,isovaleryl-ACP + H+ + Malonyl-[acyl-carrier protein] => 5-methyl-3-oxo-hexanoyl-ACP + acyl carrier protein + CO2 in the cytosol. 3-methylbutanoyl-ACPmalonyl-[acyl-carrier-protein] C-acyltransferase (decarboxylating), encoded by g.27481.CDS.2074 and g.27481.CDS.2058.
- 5-methyl-3-oxo-hexanoyl-ACP + H+ + NADPH <=> 5-methyl-3-hydroxy-hexanoyl-ACP + NADP+ in the cytosol. 5-methyl-3-oxo-hexanoyl-ACPNADP+ oxidoreductase, encoded by g.27481.CDS.2115 or g.27481.CDS.1589 or g.27481.CDS.71.
- 5-methyl-3-hydroxy-hexanoyl-ACP => 5-methyl-trans-hex-2-enoyl-ACP + H2O in the cytosol. 5-methyl-3-hydroxy-hexanoyl-ACP hydro-lyase, encoded by unknown gene.
- 5-methyl-trans-hex-2-enoyl-ACP + H+ + NADPH => 5-methyl-hexanoyl-ACP + NADP+ in the cytosol. 5mthex2eACP[c][e]:nad[c]P+ oxidoreductase (A-specific), encoded by unknown gene.
- 5-methyl-hexanoyl-ACP + H+ + Malonyl-[acyl-carrier protein] => 7-methyl-3-oxo-octanoyl-ACP + acyl carrier protein + CO2 in the cytosol. 5-methyl-hexanoyl-ACPmalonyl-[acyl-carrier-protein] C-acyltransferase (decarboxylating), encoded by g.27481.CDS.2058 and g.27481.CDS.2074.
- 7-methyl-3-oxo-octanoyl-ACP + H+ + NADPH <=> 7-methyl-3-hydroxy-octanoyl-ACP + NADP+ in the cytosol. 7-methyl-3-oxo-octanoyl-ACPNADP+ oxidoreductase, encoded by g.27481.CDS.71 or g.27481.CDS.1589 or g.27481.CDS.2115.
- 7-methyl-3-hydroxy-octanoyl-ACP => 7-methyl-trans-oct-2-enoyl-ACP + H2O in the cytosol. 7-methyl-3-hydroxy-octanoyl-ACP hydro-lyase, encoded by unknown gene.
- 7-methyl-trans-oct-2-enoyl-ACP + H+ + NADPH => 7-methyl-octanoyl-ACP + NADP+ in the cytosol. 7mtoct2eACP[c][e]:nad[c]P+ oxidoreductase (A-specific), encoded by unknown gene.
- 7-methyl-octanoyl-ACP + H+ + Malonyl-[acyl-carrier protein] => 9-methyl-3-oxo-decanoyl-ACP + acyl carrier protein + CO2 in the cytosol. 7-methyl-octanoyl-ACPmalonyl-[acyl-carrier-protein] C-acyltransferase (decarboxylating), encoded by g.27481.CDS.2074 and g.27481.CDS.2058.
- 9-methyl-3-oxo-decanoyl-ACP + H+ + NADPH <=> 9-methyl-3-hydroxy-decanoyl-ACP + NADP+ in the cytosol. 9-methyl-3-oxo-decanoyl-ACPNADP+ oxidoreductase, encoded by g.27481.CDS.71 or g.27481.CDS.1589 or g.27481.CDS.2115.
- 9-methyl-3-hydroxy-decanoyl-ACP => 9-methyl-trans-dec-2-enoyl-ACP + H2O in the cytosol. 9-methyl-3-hydroxy-decanoyl-ACP hydro-lyase, encoded by unknown gene.
- 9-methyl-trans-dec-2-enoyl-ACP + H+ + NADH => 9-methyl-decanoyl-ACP + NAD+ in the cytosol. 9-methyl-trans-dec-2-enoyl-ACPNAD+ oxidoreductase (A-specific), encoded by unknown gene.
- 9-methyl-decanoyl-ACP + H+ + Malonyl-[acyl-carrier protein] => 11-methyl-3-oxo-dodecanoyl-ACP + acyl carrier protein + CO2 in the cytosol. 9-methyl-decanoyl-ACPmalonyl-[acyl-carrier-protein] C-acyltransferase (decarboxylating), encoded by g.27481.CDS.2074 and g.27481.CDS.2058.
- 11-methyl-3-oxo-dodecanoyl-ACP + H+ + NADPH <=> 11-methyl-3-hydroxy-dodecanoyl-ACP + NADP+ in the cytosol. 11-methyl-3-oxo-dodecanoyl-ACPNADP+ oxidoreductase, encoded by g.27481.CDS.71 or g.27481.CDS.1589 or g.27481.CDS.2115.
- 11-methyl-3-hydroxy-dodecanoyl-ACP => 11-methyl-trans-dodec-2-enoyl-ACP + H2O in the cytosol. 11-methyl-3-hydroxy-dodecanoyl-ACP hydro-lyase, encoded by unknown gene.
- 11-methyl-trans-dodec-2-enoyl-ACP + H+ + NADH => 11-methyl-dodecanoyl-ACP + NAD+ in the cytosol. 11-methyl-trans-dodec-2-enoyl-ACPNAD+ oxidoreductase (A-specific), encoded by unknown gene.
- 11-methyl-dodecanoyl-ACP + H+ + Malonyl-[acyl-carrier protein] => 13-methyl-3-oxo-tetra-decanoyl-ACP + acyl carrier protein + CO2 in the cytosol. 11-methyl-dodecanoyl-ACPmalonyl-[acyl-carrier-protein] C-acyltransferase (decarboxylating), encoded by g.27481.CDS.2058 and g.27481.CDS.2074.
- 13-methyl-3-oxo-tetra-decanoyl-ACP + H+ + NADPH <=> 13-methyl-3-hydroxy-tetra-decanoyl-ACP + NADP+ in the cytosol. 13-methyl-3-oxo-tetra-decanoyl-ACPNADP+ oxidoreductase, encoded by g.27481.CDS.2115 or g.27481.CDS.71 or g.27481.CDS.1589.
- 13-methyl-3-hydroxy-tetra-decanoyl-ACP => 13-methyl-trans-tetra-dec-2-enoyl-ACP + H2O in the cytosol. 13-methyl-3-hydroxy-tetra-decanoyl-ACP hydro-lyase, encoded by unknown gene.
- 13-methyl-trans-tetra-dec-2-enoyl-ACP + H+ + NADH => 13-methyl-tetra-decanoyl-ACP + NAD+ in the cytosol. 13-methyl-trans-tetra-dec-2-enoyl-ACPNAD+ oxidoreductase (A-specific), encoded by unknown gene.
- 13-methyl-tetra-decanoyl-ACP + H+ + Malonyl-[acyl-carrier protein] => 15-methyl-3-oxo-hexa-decanoyl-ACP + acyl carrier protein + CO2 in the cytosol. 13-methyl-tetra-decanoyl-ACPmalonyl-[acyl-carrier-protein] C-acyltransferase (decarboxylating), encoded by g.27481.CDS.2058 and g.27481.CDS.2074.
- 15-methyl-3-oxo-hexa-decanoyl-ACP + H+ + NADPH <=> 15-methyl-3-hydroxy-hexa-decanoyl-ACP + NADP+ in the cytosol. 15-methyl-3-oxo-hexa-decanoyl-ACPNADP+ oxidoreductase, encoded by g.27481.CDS.2115 or g.27481.CDS.1589 or g.27481.CDS.71.
- 15-methyl-3-hydroxy-hexa-decanoyl-ACP => 15-methyl-trans-hexa-dec-2-enoyl-ACP + H2O in the cytosol. 15-methyl-3-hydroxy-hexa-decanoyl-ACP hydro-lyase, encoded by unknown gene.
- 15-methyl-trans-hexa-dec-2-enoyl-ACP + H+ + NADPH => 15-methyl-hexa-decanoyl-ACP + NADP+ in the cytosol. 15mtpalm2eACP[c][e]:nad[c]P+ oxidoreductase (A-specific), encoded by unknown gene.
- 2-methylbutanoyl-ACP,2-methylbutyryl-ACP + H+ + Malonyl-[acyl-carrier protein] => 4-methyl-3-oxo-hexanoyl-ACP + acyl carrier protein + CO2 in the cytosol. 4-methyl-3-oxo-hexanoyl-ACPmalonyl-[acyl-carrier-protein] C-acyltransferase (decarboxylating), encoded by g.27481.CDS.2074 and g.27481.CDS.2058.
- 4-methyl-3-oxo-hexanoyl-ACP + H+ + NADPH <=> 4-methyl-3-hydroxy-hexanoyl-ACP + NADP+ in the cytosol. 4-methyl-3-oxo-hexanoyl-ACPNADP+ oxidoreductase, encoded by g.27481.CDS.2115 or g.27481.CDS.71 or g.27481.CDS.1589.
- 4-methyl-3-hydroxy-hexanoyl-ACP => 4-methyl-trans-hex-2-enoyl-ACP + H2O in the cytosol. 4-methyl-3-hydroxy-hexanoyl-ACP hydro-lyase, encoded by unknown gene.
- 4-methyl-trans-hex-2-enoyl-ACP + H+ + NADPH => 4-methyl-hexanoyl-ACP + NADP+ in the cytosol. 4mthex2eACP[c][e]:nad[c]P+ oxidoreductase (A-specific), encoded by unknown gene.
- 4-methyl-hexanoyl-ACP + H+ + Malonyl-[acyl-carrier protein] => 6-methyl-3-oxo-octanoyl-ACP + acyl carrier protein + CO2 in the cytosol. 4-methyl-hexanoyl-ACPmalonyl-[acyl-carrier-protein] C-acyltransferase (decarboxylating), encoded by g.27481.CDS.2058 and g.27481.CDS.2074.
- 6-methyl-3-oxo-octanoyl-ACP + H+ + NADPH <=> 6-methyl-3-hydroxy-octanoyl-ACP + NADP+ in the cytosol. 6-methyl-3-oxo-octanoyl-ACPNADP+ oxidoreductase, encoded by g.27481.CDS.1589 or g.27481.CDS.71 or g.27481.CDS.2115.
- 6-methyl-3-hydroxy-octanoyl-ACP => 6-methyl-trans-oct-2-enoyl-ACP + H2O in the cytosol. 6-methyl-3-hydroxy-octanoyl-ACP hydro-lyase, encoded by unknown gene.
- 6-methyl-trans-oct-2-enoyl-ACP + H+ + NADH => 6-methyl-octanoyl-ACP + NAD+ in the cytosol. 6-methyl-trans-oct-2-enoyl-ACPNAD+ oxidoreductase (A-specific), encoded by unknown gene.
- 6-methyl-octanoyl-ACP + H+ + Malonyl-[acyl-carrier protein] => 8-methyl-3-oxo-decanoyl-ACP + acyl carrier protein + CO2 in the cytosol. 6-methyl-octanoyl-ACPmalonyl-[acyl-carrier-protein] C-acyltransferase (decarboxylating), encoded by g.27481.CDS.2074 and g.27481.CDS.2058.
- 8-methyl-3-oxo-decanoyl-ACP + H+ + NADPH <=> 8-methyl-3-hydroxy-decanoyl-ACP + NADP+ in the cytosol. 8-methyl-3-oxo-decanoyl-ACPNADP+ oxidoreductase, encoded by g.27481.CDS.2115 or g.27481.CDS.71 or g.27481.CDS.1589.
- 8-methyl-3-hydroxy-decanoyl-ACP => 8-methyl-trans-dec-2-enoyl-ACP + H2O in the cytosol. 8-methyl-3-hydroxy-decanoyl-ACP hydro-lyase, encoded by unknown gene.
- 8-methyl-trans-dec-2-enoyl-ACP + H+ + NADH => 8-methyl-decanoyl-ACP + NAD+ in the cytosol. 8-methyl-trans-dec-2-enoyl-ACPNAD+ oxidoreductase (A-specific), encoded by unknown gene.
- 8-methyl-decanoyl-ACP + H+ + Malonyl-[acyl-carrier protein] => 10-methyl-3-oxo-dodecanoyl-ACP + acyl carrier protein + CO2 in the cytosol. 8-methyl-decanoyl-ACPmalonyl-[acyl-carrier-protein] C-acyltransferase (decarboxylating), encoded by g.27481.CDS.2074 and g.27481.CDS.2058.
- 10-methyl-3-oxo-dodecanoyl-ACP + H+ + NADPH <=> 10-methyl-3-hydroxy-dodecanoyl-ACP + NADP+ in the cytosol. 10-methyl-3-oxo-dodecanoyl-ACPNADP+ oxidoreductase, encoded by g.27481.CDS.71 or g.27481.CDS.1589 or g.27481.CDS.2115.
- 10-methyl-3-hydroxy-dodecanoyl-ACP => 10-methyl-trans-dodec-2-enoyl-ACP + H2O in the cytosol. 10-methyl-3-hydroxy-dodecanoyl-ACP hydro-lyase, encoded by unknown gene.
- 10-methyl-trans-dodec-2-enoyl-ACP + H+ + NADPH => 10-methyl-dodecanoyl-ACP + NADP+ in the cytosol. 10mtddec2eACP[c][e]:nad[c]P+ oxidoreductase (A-specific), encoded by unknown gene.
- 10-methyl-dodecanoyl-ACP + H+ + Malonyl-[acyl-carrier protein] => 12-methyl-3-oxo-tetra-decanoyl-ACP + acyl carrier protein + CO2 in the cytosol. 10-methyl-dodecanoyl-ACPmalonyl-[acyl-carrier-protein] C-acyltransferase (decarboxylating), encoded by g.27481.CDS.2058 and g.27481.CDS.2074.
- 12-methyl-3-oxo-tetra-decanoyl-ACP + H+ + NADPH <=> 12-methyl-3-hydroxy-tetra-decanoyl-ACP + NADP+ in the cytosol. 12-methyl-3-oxo-tetra-decanoyl-ACPNADP+ oxidoreductase, encoded by g.27481.CDS.2115 or g.27481.CDS.1589 or g.27481.CDS.71.
- 12-methyl-3-hydroxy-tetra-decanoyl-ACP => 12-methyl-trans-tetra-dec-2-enoyl-ACP + H2O in the cytosol. 12-methyl-3-hydroxy-tetra-decanoyl-ACP hydro-lyase, encoded by unknown gene.
- 12-methyl-trans-tetra-dec-2-enoyl-ACP + H+ + NADH => 12-methyl-tetra-decanoyl-ACP + NAD+ in the cytosol. 12-methyl-trans-tetra-dec-2-enoyl-ACPNAD+ oxidoreductase (A-specific), encoded by unknown gene.
- 12-methyl-tetra-decanoyl-ACP + H+ + Malonyl-[acyl-carrier protein] => 14-methyl-3-oxo-hexa-decanoyl-ACP + acyl carrier protein + CO2 in the cytosol. 12-methyl-tetra-decanoyl-ACPmalonyl-[acyl-carrier-protein] C-acyltransferase (decarboxylating), encoded by g.27481.CDS.2074 and g.27481.CDS.2058.
- 14-methyl-3-oxo-hexa-decanoyl-ACP + H+ + NADPH <=> 14-methyl-3-hydroxy-hexa-decanoyl-ACP + NADP+ in the cytosol. 14-methyl-3-oxo-hexa-decanoyl-ACPNADP+ oxidoreductase, encoded by g.27481.CDS.2115 or g.27481.CDS.71 or g.27481.CDS.1589.
- 14-methyl-3-hydroxy-hexa-decanoyl-ACP => 14-methyl-trans-hexa-dec-2-enoyl-ACP + H2O in the cytosol. 14-methyl-3-hydroxy-hexa-decanoyl-ACP hydro-lyase, encoded by unknown gene.
- 14-methyl-trans-hexa-dec-2-enoyl-ACP + H+ + NADPH => 14-methyl-hexa-decanoyl-ACP + NADP+ in the cytosol. 14mtpalm2eACP[c][e]:nad[c]P+ oxidoreductase (A-specific), encoded by unknown gene.
- 4-methyl-pentanoyl-ACP + H+ + Malonyl-[acyl-carrier protein] => 6-methyl-3-oxo-heptanoyl-ACP + acyl carrier protein + CO2 in the cytosol. 4-methyl-pentanoyl-ACPmalonyl-[acyl-carrier-protein] C-acyltransferase (decarboxylating), encoded by g.27481.CDS.2074 and g.27481.CDS.2058.
- 6-methyl-3-oxo-heptanoyl-ACP + H+ + NADPH <=> 6-methyl-3-hydroxy-heptanoyl-ACP + NADP+ in the cytosol. 6-methyl-3-oxo-heptanoyl-ACPNADP+ oxidoreductase, encoded by g.27481.CDS.71 or g.27481.CDS.1589 or g.27481.CDS.2115.
- 6-methyl-heptanoyl-ACP + H+ + Malonyl-[acyl-carrier protein] => 8-methyl-3-oxo-nonanoyl-ACP + acyl carrier protein + CO2 in the cytosol. 6-methyl-heptanoyl-ACPmalonyl-[acyl-carrier-protein] C-acyltransferase (decarboxylating), encoded by g.27481.CDS.2074 and g.27481.CDS.2058.
- 8-methyl-3-oxo-nonanoyl-ACP + H+ + NADPH <=> 8-methyl-3-hydroxy-nonanoyl-ACP + NADP+ in the cytosol. 8-methyl-3-oxo-nonanoyl-ACPNADP+ oxidoreductase, encoded by g.27481.CDS.71 or g.27481.CDS.1589 or g.27481.CDS.2115.
- 8-methyl-nonanoyl-ACP + H+ + Malonyl-[acyl-carrier protein] => 10-methyl-3-oxo-undecanoyl-ACP + acyl carrier protein + CO2 in the cytosol. 8-methyl-nonanoyl-ACPmalonyl-[acyl-carrier-protein] C-acyltransferase (decarboxylating), encoded by g.27481.CDS.2058 and g.27481.CDS.2074.
- 10-methyl-3-oxo-undecanoyl-ACP + H+ + NADPH <=> 10-methyl-3-hydroxy-undecanoyl-ACP + NADP+ in the cytosol. 10-methyl-3-oxo-undecanoyl-ACPNADP+ oxidoreductase, encoded by g.27481.CDS.1589 or g.27481.CDS.71 or g.27481.CDS.2115.
- Acetoacetyl-CoA + H+ + NADH <=> (S)-3-hydroxybutanoyl-CoA(4-) + NAD+ in the cytosol. 3-hydroxyacyl-CoA dehydrogenase (acetoacetyl-CoA) (EC 1.1.1.35), encoded by (g.27481.CDS.1827 and unknown gene) or g.27481.CDS.1827.
- 3-Oxohexanoyl-CoA + H+ + NADH <=> (S)-3-Hydroxyhexanoyl-CoA + NAD+ in the cytosol. 3-hydroxyacyl-CoA dehydrogenase (3-oxohexanoyl-CoA) (EC 1.1.1.211, 1.1.1.35), encoded by (g.27481.CDS.1827 and unknown gene) or g.27481.CDS.1827.
- 3-Oxooctanoyl-CoA + H+ + NADH <=> (S)-3-Hydroxyoctanoyl-CoA + NAD+ in the cytosol. 3-hydroxyacyl-CoA dehydrogenase (3-oxooctanoyl-CoA) (EC 1.1.1.211, 1.1.1.35), encoded by (unknown gene and g.27481.CDS.1827) or g.27481.CDS.1827.
- 3-Oxodecanoyl-CoA + H+ + NADH <=> (S)-3-Hydroxydecanoyl-CoA + NAD+ in the cytosol. 3-hydroxyacyl-CoA dehydrogenase (3-oxodecanoyl-CoA) (EC 1.1.1.211, 1.1.1.35), encoded by (unknown gene and g.27481.CDS.1827) or g.27481.CDS.1827.
- 3-Oxododecanoyl-CoA + H+ + NADH <=> (S)-3-Hydroxydodecanoyl-CoA + NAD+ in the cytosol. 3-hydroxyacyl-CoA dehydrogenase (3-oxododecanoyl-CoA) (EC 1.1.1.211, 1.1.1.35), encoded by (unknown gene and g.27481.CDS.1827) or g.27481.CDS.1827.
- 3-Oxotetradecanoyl-CoA + H+ + NADH <=> (S)-3-Hydroxytetradecanoyl-CoA + NAD+ in the cytosol. 3-hydroxyacyl-CoA dehydrogenase (3-oxotetradecanoyl-CoA) (EC 1.1.1.211, 1.1.1.35), encoded by (unknown gene and g.27481.CDS.1827) or g.27481.CDS.1827.
- 3-oxopalmitoyl-CoA(4-) + H+ + NADH <=> (S)-3-Hydroxyhexadecanoyl-CoA + NAD+ in the cytosol. 3-hydroxyacyl-CoA dehydrogenase (3-oxohexadecanoyl-CoA) (EC 1.1.1.211, 1.1.1.35), encoded by (unknown gene and g.27481.CDS.1827) or g.27481.CDS.1827.
- (2S,3S)-3-hydroxy-2-methylbutanoyl-CoA(4-) + NAD+ <=> 2-methylacetoacetyl-CoA(4-) + H+ + NADH in the cytosol. 3-hydroxyacyl-CoA dehydrogenase (2-Methylacetoacetyl-CoA) (EC 1.1.1.178, 1.1.1.35), encoded by (g.27481.CDS.1827 and unknown gene) or g.27481.CDS.1827.
- (3S)-3-Hydroxyadipyl-CoA + NAD+ => H+ + NADH + 3-Oxoadipyl-CoA in the cytosol. 3-hydroxyadipyl-CoA dehydrogenase (NADH) (EC 1.1.1.157, 1.1.1.35), encoded by (g.27481.CDS.1827 and unknown gene) or g.27481.CDS.1827.
- Acetyl-ACP + H+ + Malonyl-[acyl-carrier protein] => acyl carrier protein + Acetoacetyl-ACP + CO2 in the cytosol. beta-ketoacyl-ACP synthase (EC 2.3.1.-, 2.3.1.179, 2.3.1.180), encoded by g.27481.CDS.2058 and g.27481.CDS.2074.
- Acetoacetyl-ACP + H+ + NADPH <=> (3R)-3-Hydroxyacyl-[acyl-carrier protein] + NADP+ in the cytosol. 3-oxoacyl-[acyl-carrier-protein] reductase (n-C4:0) (EC 1.1.1.100), encoded by g.27481.CDS.2115 or g.27481.CDS.71 or g.27481.CDS.1589.
- (3R)-3-Hydroxyacyl-[acyl-carrier protein] => But-2-enoyl-[acyl-carrier protein] + H2O in the cytosol. 3-hydroxyacyl-[acyl-carrier-protein] dehydratase (n-C4:0) (EC 4.2.1.58), no gene assigned.
- But-2-enoyl-[acyl-carrier protein] + H+ + NADH => Butyryl-ACP (n-C4:0ACP) + NAD+ in the cytosol. enoyl-[acyl-carrier-protein] reductase (NADH) (n-C4:0) (EC 2.3.1.-), no gene assigned.
- Butyryl-ACP (n-C4:0ACP) + H+ + Malonyl-[acyl-carrier protein] => 3-Oxohexanoyl-[acyl-carrier protein] + acyl carrier protein + CO2 in the cytosol. 3-oxoacyl-[acyl-carrier-protein] synthase (n-C6:0) (EC 2.3.1.86), encoded by g.27481.CDS.2074 and g.27481.CDS.2058.
- 3-Oxohexanoyl-[acyl-carrier protein] + H+ + NADPH <=> (R)-3-Hydroxyhexanoyl-[acyl-carrier protein] + NADP+ in the cytosol. 3-oxoacyl-[acyl-carrier-protein] reductase (n-C6:0) (EC 1.1.1.100, 2.3.1.-, 2.3.1.85), encoded by g.27481.CDS.2115 or g.27481.CDS.71 or g.27481.CDS.1589.
- (R)-3-Hydroxyhexanoyl-[acyl-carrier protein] => H2O + trans-Hex-2-enoyl-[acyl-carrier protein] in the cytosol. 3-hydroxyacyl-[acyl-carrier-protein] dehydratase (n-C6:0) (EC 2.3.1.-, 2.3.1.85, 2.3.1.86), no gene assigned.
- H+ + NADH + trans-Hex-2-enoyl-[acyl-carrier protein] => Hexanoyl-ACP (n-C6:0ACP) + NAD+ in the cytosol. enoyl-[acyl-carrier-protein] reductase (NADH) (n-C6:0) (EC 2.3.1.-), no gene assigned.
- H+ + Hexanoyl-ACP (n-C6:0ACP) + Malonyl-[acyl-carrier protein] => 3-Oxooctanoyl-[acyl-carrier protein] + acyl carrier protein + CO2 in the cytosol. 3-oxoacyl-[acyl-carrier-protein] synthase (n-C8:0) (EC 2.3.1.86), encoded by g.27481.CDS.2074 and g.27481.CDS.2058.
- 3-Oxooctanoyl-[acyl-carrier protein] + H+ + NADPH <=> (R)-3-Hydroxyoctanoyl-[acyl-carrier protein] + NADP+ in the cytosol. 3-oxoacyl-[acyl-carrier-protein] reductase (n-C8:0) (EC 1.1.1.100, 2.3.1.-, 2.3.1.85), encoded by g.27481.CDS.2115 or g.27481.CDS.71 or g.27481.CDS.1589.
- (R)-3-Hydroxyoctanoyl-[acyl-carrier protein] => H2O + trans-Oct-2-enoyl-[acyl-carrier protein] in the cytosol. 3-hydroxyacyl-[acyl-carrier-protein] dehydratase (n-C8:0) (EC 2.3.1.-, 2.3.1.85, 2.3.1.86), no gene assigned.
- H+ + NADH + trans-Oct-2-enoyl-[acyl-carrier protein] => NAD+ + Octanoyl-ACP (n-C8:0ACP) in the cytosol. enoyl-[acyl-carrier-protein] reductase (NADH) (n-C8:0) (EC 2.3.1.-), no gene assigned.
- H+ + Malonyl-[acyl-carrier protein] + Octanoyl-ACP (n-C8:0ACP) => 3-Oxodecanoyl-[acyl-carrier protein] + acyl carrier protein + CO2 in the cytosol. 3-oxoacyl-[acyl-carrier-protein] synthase (n-C10:0) (EC 2.3.1.86), encoded by g.27481.CDS.2074 and g.27481.CDS.2058.
- 3-Oxodecanoyl-[acyl-carrier protein] + H+ + NADPH <=> (R)-3-Hydroxydecanoyl-[acyl-carrier protein] + NADP+ in the cytosol. 3-oxoacyl-[acyl-carrier-protein] reductase (n-C10:0) (EC 1.1.1.100, 2.3.1.-, 2.3.1.85), encoded by g.27481.CDS.2115 or g.27481.CDS.71 or g.27481.CDS.1589.
- (R)-3-Hydroxydecanoyl-[acyl-carrier protein] => H2O + trans-Dec-2-enoyl-[acyl-carrier protein] in the cytosol. 3-hydroxyacyl-[acyl-carrier-protein] dehydratase (n-C10:0) (EC 2.3.1.-, 2.3.1.85, 2.3.1.86), no gene assigned.
- H+ + NADH + trans-Dec-2-enoyl-[acyl-carrier protein] => Decanoyl-ACP (n-C10:0ACP) + NAD+ in the cytosol. enoyl-[acyl-carrier-protein] reductase (NADH) (n-C10:0) (EC 2.3.1.-), no gene assigned.
- Decanoyl-ACP (n-C10:0ACP) + H+ + Malonyl-[acyl-carrier protein] => 3-Oxododecanoyl-[acyl-carrier protein] + acyl carrier protein + CO2 in the cytosol. 3-oxoacyl-[acyl-carrier-protein] synthase (n-C12:0) (EC 2.3.1.86), encoded by g.27481.CDS.2058 and g.27481.CDS.2074.
- 3-Oxododecanoyl-[acyl-carrier protein] + H+ + NADPH <=> (R)-3-Hydroxydodecanoyl-[acyl-carrier protein] + NADP+ in the cytosol. 3-oxoacyl-[acyl-carrier-protein] reductase (n-C12:0) (EC 1.1.1.100, 2.3.1.-, 2.3.1.85), encoded by g.27481.CDS.2115 or g.27481.CDS.1589 or g.27481.CDS.71.
- (R)-3-Hydroxydodecanoyl-[acyl-carrier protein] => H2O + trans-Dodec-2-enoyl-[acyl-carrier protein] in the cytosol. 3-hydroxyacyl-[acyl-carrier-protein] dehydratase (n-C12:0) (EC 2.3.1.-, 2.3.1.85, 2.3.1.86), no gene assigned.
- H+ + NADH + trans-Dodec-2-enoyl-[acyl-carrier protein] => Dodecanoyl-ACP (n-C12:0ACP) + NAD+ in the cytosol. enoyl-[acyl-carrier-protein] reductase (NADH) (n-C12:0) (EC 2.3.1.-), no gene assigned.